One subsystem of AGORA2 Bacillus atrophaeus UCMB 5137, a genome-scale metabolic model of Bacillus atrophaeus UCMB 5137, version 2.01: 10 reactions and 15 genes.

- L-Glutamate 1-semialdehyde <-> 5-Amino-4-oxopentanoate in the cytosol. glutamate-1-semialdehyde aminotransferase (EC 5.4.3.8), encoded by D068_RS01560 or D068_RS13580.
- 2 5-Amino-4-oxopentanoate -> 2 H2O + H+ + Porphobilinogen in the cytosol. Porphobilinogen Synthase (EC 4.2.1.24), encoded by D068_RS13575.
- H2O + 4 Porphobilinogen -> Hydroxymethylbilane + 4 Ammonium in the cytosol. Hydroxymethylbilane Synthase (EC 2.5.1.61, 4.3.1.8), encoded by D068_RS13565.
- Hydroxymethylbilane -> H2O + Uroporphyrinogen III in the cytosol. Uroporphyrinogen-Iii Synthase (EC 4.2.1.75), encoded by (WP_010788305.1 or D068_RS11360 or D068_RS13570) or (D068_RS09675 or WP_010789165.1).
- 4 H+ + Uroporphyrinogen III -> 4 CO2 + Coproporphyrinogen III in the cytosol. Uroporphyrinogen Decarboxylase (Uroporphyrinogen Iii) (EC 4.1.1.37), encoded by D068_RS03265.
- Coproporphyrinogen III + 2 H+ + O2 -> 2 CO2 + 2 H2O + Protoporphyrinogen IX in the cytosol. Coproporphyrinogen Oxidase (O2 Required) (EC 1.3.3.3), encoded by D068_RS10350.
- 3 O2 + 2 Protoporphyrinogen IX -> 6 H2O + 2 Protoporphyrin in the cytosol. protoporphyrin hydrolase (EC 1.3.3.4), encoded by D068_RS03275.
- Fe2+ + Protoporphyrin -> 2 H+ + Protoheme in the cytosol. Ferrochelatase, Cytosol, encoded by D068_RS03270.
- Farnesyl diphosphate + H2O + Protoheme -> Heme O + Diphosphate in the cytosol. Heme O synthase (EC 2.5.1.-), encoded by D068_RS03595 or D068_RS05660.
- UroporphyrinogenI + 4 H+ -> 4 CO2 + Coproporphyrinogen I in the cytosol. uroporphyrinogen decarboxylase (uroporphyrinogen I) (EC 4.1.1.37), encoded by D068_RS03265.

Genes: D068_RS10350, D068_RS03270, D068_RS01560, D068_RS13580, D068_RS03595, D068_RS05660, D068_RS13565, D068_RS13575, D068_RS03275, WP_010788305.1, D068_RS11360, D068_RS13570, D068_RS09675, WP_010789165.1, D068_RS03265

Subsystem: Heme synthesis